JB_bin_30_pep (JianfengLiu1/Biohydrogen_GEMs_iMeta): Riboflavin metabolism
Organism: an organism or community that the file does not name
3 reactions and 3 genes.
The model file names no subsystems; reactions are grouped by the subsystem or pathway that their identifiers have in BiGG, VMH, KEGG or MetaCyc, so a group may be only a fragment of its pathway.

1. Acid phosphatase (FMN) (ACP1_FMN), EC 3.1.3.102, 3.1.3.2
   FMN C17H19N4O9P + H2O -> Phosphate + Riboflavin C17H20N4O6  (cytosol)
   Genes: JB_bin_30_GM000380

2. GTP cyclohydrolase II (GTPCII)
   GTP + 3 H2O -> 2 5 Diamino 6 hydroxy 4 5 phosphoribosylamino pyrimidine + Formate + 2 H+ + Diphosphate  (cytosol)
   Genes: JB_bin_30_GM000850

3. Diaminohydroxyphosphoribosylaminopyrimidine deaminase (DHPPDA)
   2 5 Diamino 6 hydroxy 4 5 phosphoribosylamino pyrimidine + H2O + H+ -> 5-Amino-6-(5'-phosphoribosylamino)uracil + Ammonium  (cytosol)
   Genes: JB_bin_30_GM001064